C_beijerinckii_13821 (DriesClose/Validation-PaRMMoSaHN): acetoacetate degradation (to acetyl CoA)
Organism: an organism or community that the file does not name
3 reactions and 4 genes.

- 2 Acetyl-CoA ⇌ CoA + Acetoacetyl-CoA in the cytosol. Acetyl-CoA:acetyl-CoA C-acetyltransferase (EC 2.3.1.16, 2.3.1.9), encoded by EGBHEG_13825 or EGBHEG_24725. KEGG R00238; MetaNetX MNXR95194.
- Butyryl-CoA + Acetoacetate ⇌ Acetoacetyl-CoA + Butyrate in the cytosol. Butanoyl-CoA:acetoacetate CoA-transferase (EC 2.8.3.9), encoded by EGBHEG_04455 and EGBHEG_04460. KEGG R01365; MetaNetX MNXR106951.
- Acetyl-CoA + Butyryl-CoA ⇌ CoA + 3-Oxohexanoyl-CoA in the cytosol. butanoyl-CoA:acetyl-CoA C-butanoyltransferase (EC 2.3.1.9, 2.3.1.16), encoded by EGBHEG_13825 or EGBHEG_24725. KEGG R01177; MetaNetX MNXR95196.